One subsystem of Opt171101_1.gapfilled (migp11/consistency-analysis), a genome-scale metabolic model of an organism or community that the file does not name: 5 reactions and 3 genes.

reaction | equation | compartment | EC | gene rule | PMID
Betaine-ABC transport | H2O [cytosol] + BET [extracellular] + ATP [cytosol] => ADP [cytosol] + Phosphate [cytosol] + H+ [cytosol] + BET [cytosol] | several | 3.A.1.12.- | peg.1675 and peg.1676 | -
p-Cumic alcohol:NADP+ oxidoreductase | NADP + H2O + Betaine aldehyde <=> NADPH + BET + 2 H+ | cytosol | 1.2.1.8 | MODULAR_GAPFILLING | -
Choline ABC transport | H2O [cytosol] + ATP [cytosol] + Choline sulfate [extracellular] => Choline sulfate [cytosol] + ADP [cytosol] + Phosphate [cytosol] + H+ [cytosol] | several | - | MODULAR_GAPFILLING | -
Choline sulfate sulfohydrolase | Choline sulfate + H2O => Choline + H+ + Sulfate | cytosol | 3.1.6.6 | MODULAR_GAPFILLING | -
choline dehydrogenase | Choline + NAD <=> Betaine aldehyde + H+ + NADH | cytosol | 1.1.1.1 | MODULAR_GAPFILLING | -

Subsystem: Choline and Betaine Uptake and Betaine Biosynthesis